# Cardiolipin Biosynthesis CL(a-13:0/a-13:0/i-16:0/25:0) (SMP0350366)

Organism: Homo sapiens
Category: Metabolite Pathway / Metabolic

## Description
Cardiolipin (CL) is an important component of the inner mitochondrial membrane where it constitutes about 20% of the total lipid composition. It is essential for the optimal function of numerous enzymes that are involved in mitochondrial energy metabolism (Wikipedia). Cardiolipin biosynthesis occurs mainly in the mitochondria, but there also exists an alternative synthesis route for CDP-diacylglycerol that takes place in the endoplasmic reticulum. This second route may supplement this pathway. All membrane-localized enzymes are coloured dark green in the image. First, dihydroxyacetone phosphate (or glycerone phosphate) from glycolysis is used by the cytosolic enzyme glycerol-3-phosphate dehydrogenase [NAD(+)] to synthesize sn-glycerol 3-phosphate. Second, the mitochondrial outer membrane enzyme glycerol-3-phosphate acyltransferase esterifies an acyl-group to the sn-1 position of sn-glycerol 3-phosphate to form 1-acyl-sn-glycerol 3-phosphate (lysophosphatidic acid or LPA). Third, the enzyme 1-acyl-sn-glycerol-3-phosphate acyltransferase converts LPA into phosphatidic acid (PA or 1,2-diacyl-sn-glycerol 3-phosphate) by esterifying an acyl-group to the sn-2 position of the glycerol backbone. PA is then transferred to the inner mitochondrial membrane to continue cardiolipin synthesis. Fourth, magnesium-dependent phosphatidate cytidylyltransferase catalyzes the conversion of PA into CDP-diacylglycerol. Fifth, CDP-diacylglycerol--glycerol-3-phosphate 3-phosphatidyltransferase synthesizes phosphatidylglycerophosphate (PGP). Sixth, phosphatidylglycerophosphatase and protein-tyrosine phosphatase dephosphorylates PGP to form phosphatidylglycerol (PG). Last, cardiolipin synthase catalyzes the synthesis of cardiolipin by transferring a phosphatidyl group from a second CDP-diacylglycerol to PG. It requires a divalent metal cation cofactor.

## Reactions among these elements
1. Dihydroxyacetone phosphate + NADH => Glycerol 3-phosphate + NAD; catalysed by Glycerol-3-phosphate dehydrogenase [NAD(+)], cytoplasmic (GPD1)
2. Anteisotridecanoyl-CoA + Glycerol 3-phosphate => Coenzyme A + LysoPA(a-13:0/0:0); catalysed by Glycerol-3-phosphate acyltransferase (GPAM)
3. LysoPA(a-13:0/0:0) + Anteisotridecanoyl-CoA => PA(a-13:0/a-13:0) + Coenzyme A; catalysed by 1-Acyl-sn-glycerol-3-phosphate acyltransferase epsilon (AGPAT5)
4. Cytidine triphosphate + PA(a-13:0/a-13:0) => Pyrophosphate + CDP-DG(a-13:0/a-13:0); catalysed by Phosphatidate cytidylyltransferase 2 (CDS2)
5. CDP-DG(a-13:0/a-13:0) + Glycerol 3-phosphate => PGP(a-13:0/a-13:0) + Cytidine monophosphate; catalysed by CDP-diacylglycerol--glycerol-3-phosphate 3-phosphatidyltransferase, mitochondrial (PGS1)

## Proteins
Glycerol-3-phosphate dehydrogenase [NAD(+)], cytoplasmic (GPD1, P21695); 1-Acyl-sn-glycerol-3-phosphate acyltransferase epsilon (AGPAT5, Q9NUQ2); Phosphatidate cytidylyltransferase 2 (CDS2, O95674); CDP-diacylglycerol--glycerol-3-phosphate 3-phosphatidyltransferase, mitochondrial (PGS1, Q32NB8); Phosphatidylglycerophosphatase and protein-tyrosine phosphatase 1 (PTPMT1, Q8WUK0); Cardiolipin synthase (CRLS1, Q9UJA2); Glycerol-3-phosphate acyltransferase

## Genes in the diagram
GPAM

## Metabolites
Anteisotridecanoyl-CoA; CDP-DG(a-13:0/a-13:0); Coenzyme A; Cytidine monophosphate; Cytidine triphosphate; Dihydroxyacetone phosphate; Glycerol 3-phosphate; Hydrogen Ion; LysoPA(a-13:0/0:0); NAD; NADH; PA(a-13:0/a-13:0); PG(16:0/16:0); PGP(a-13:0/a-13:0); Phosphate; Pyrophosphate; Water

## References
PMID 16678169, PMID 21173190, PMID 22409430, PMID 16460752, PMID 24549054, PMID 7772607, PMID 14702039, PMID 17974005